One subsystem of blankName (saracardoso/Metabolic_Models), a genome-scale metabolic model of Homo sapiens: 59 reactions and 22 genes.

1. MAR07335, EC 2.4.99.6
   CMP-N-acetylneuraminate + l2fn2m2masn => CMP + H+ + keratan sulfate I biosynthesis, precursor 1  (Golgi apparatus)
   Genes: ST3GAL4 or ST3GAL3
   MetaNetX MNXR104124

2. MAR07336
   keratan sulfate I biosynthesis, precursor 1 + UDP-N-acetylglucosamine => H+ + keratan sulfate I biosynthesis, precursor 2 + UDP  (Golgi apparatus)
   Genes: B3GNT7 or B3GNT2 or B4GAT1 or QTGAL or B3GNT4 or B3GNT8 or B3GNT3
   MetaNetX MNXR95518

3. MAR07337
   keratan sulfate I biosynthesis, precursor 2 + UDP-galactose => H+ + keratan sulfate I biosynthesis, precursor 3 + UDP  (Golgi apparatus)
   Genes: B4GALT1 or B4GALT2 or B4GALT5 or B4GALT3
   MetaNetX MNXR99818

4. MAR07338
   keratan sulfate I biosynthesis, precursor 3 + UDP-N-acetylglucosamine => H+ + keratan sulfate I biosynthesis, precursor 4 + UDP  (Golgi apparatus)
   Genes: B3GNT7 or B3GNT2 or B4GAT1 or QTGAL or B3GNT4 or B3GNT8 or B3GNT3
   MetaNetX MNXR95519

5. MAR07339, EC 2.8.2.-
   keratan sulfate I biosynthesis, precursor 4 + PAPS => H+ + keratan sulfate I biosynthesis, precursor 5 + PAP  (Golgi apparatus)
   Genes: CHST5 or CHST4 or CHST2 or CHST6
   MetaNetX MNXR104203

6. MAR07340
   keratan sulfate I biosynthesis, precursor 5 + UDP-galactose => H+ + keratan sulfate I biosynthesis, precursor 6 + UDP  (Golgi apparatus)
   Genes: B4GALT1 or B4GALT2 or B4GALT5 or B4GALT3
   MetaNetX MNXR99819

7. MAR07341
   keratan sulfate I biosynthesis, precursor 6 + UDP-N-acetylglucosamine => H+ + keratan sulfate I biosynthesis, precursor 7 + UDP  (Golgi apparatus)
   Genes: B3GNT7 or B3GNT2 or B4GAT1 or QTGAL or B3GNT4 or B3GNT8 or B3GNT3
   MetaNetX MNXR95520

8. MAR07342, EC 2.8.2.-
   keratan sulfate I biosynthesis, precursor 7 + PAPS => H+ + keratan sulfate I biosynthesis, precursor 8 + PAP  (Golgi apparatus)
   Genes: CHST5 or CHST4 or CHST2 or CHST6
   MetaNetX MNXR104204

9. MAR07343
   keratan sulfate I biosynthesis, precursor 8 + UDP-galactose => H+ + keratan sulfate I biosynthesis, precursor 9 + UDP  (Golgi apparatus)
   Genes: B4GALT1 or B4GALT2 or B4GALT5 or B4GALT3
   MetaNetX MNXR99820

10. MAR07344
   keratan sulfate I biosynthesis, precursor 9 + UDP-N-acetylglucosamine => H+ + keratan sulfate I biosynthesis, precursor 10 + UDP  (Golgi apparatus)
   Genes: B3GNT7 or B3GNT2 or B4GAT1 or QTGAL or B3GNT4 or B3GNT8 or B3GNT3
   MetaNetX MNXR95521

11. MAR07345, EC 2.8.2.-
   keratan sulfate I biosynthesis, precursor 10 + PAPS => H+ + keratan sulfate I biosynthesis, precursor 11 + PAP  (Golgi apparatus)
   Genes: CHST5 or CHST4 or CHST2 or CHST6
   MetaNetX MNXR104205

12. MAR07346
   keratan sulfate I biosynthesis, precursor 11 + UDP-galactose => H+ + keratan sulfate I biosynthesis, precursor 12 + UDP  (Golgi apparatus)
   Genes: B4GALT1 or B4GALT2 or B4GALT5 or B4GALT3
   MetaNetX MNXR99821

13. MAR07347
   keratan sulfate I biosynthesis, precursor 12 + UDP-N-acetylglucosamine => H+ + keratan sulfate I biosynthesis, precursor 13 + UDP  (Golgi apparatus)
   Genes: B3GNT7 or B3GNT2 or B4GAT1 or QTGAL or B3GNT4 or B3GNT8 or B3GNT3
   MetaNetX MNXR95522

14. MAR07348, EC 2.8.2.-
   keratan sulfate I biosynthesis, precursor 13 + PAPS => H+ + keratan sulfate I biosynthesis, precursor 14 + PAP  (Golgi apparatus)
   Genes: CHST5 or CHST4 or CHST2 or CHST6
   MetaNetX MNXR104206

15. MAR07349
   keratan sulfate I biosynthesis, precursor 14 + UDP-galactose => H+ + keratan sulfate I biosynthesis, precursor 15 + UDP  (Golgi apparatus)
   Genes: B4GALT1 or B4GALT2 or B4GALT5 or B4GALT3
   MetaNetX MNXR99802

16. MAR07350
   keratan sulfate I biosynthesis, precursor 15 + UDP-N-acetylglucosamine => H+ + keratan sulfate I biosynthesis, precursor 16 + UDP  (Golgi apparatus)
   Genes: B3GNT7 or B3GNT2 or B4GAT1 or QTGAL or B3GNT4 or B3GNT8 or B3GNT3
   MetaNetX MNXR95523

17. MAR07351, EC 2.8.2.-
   keratan sulfate I biosynthesis, precursor 16 + PAPS => H+ + keratan sulfate I biosynthesis, precursor 17 + PAP  (Golgi apparatus)
   Genes: CHST5 or CHST4 or CHST2 or CHST6
   MetaNetX MNXR104207

18. MAR07352
   keratan sulfate I biosynthesis, precursor 17 + UDP-galactose => H+ + keratan sulfate I biosynthesis, precursor 18 + UDP  (Golgi apparatus)
   Genes: B4GALT1 or B4GALT2 or B4GALT5 or B4GALT3
   MetaNetX MNXR99803

19. MAR07353
   keratan sulfate I biosynthesis, precursor 18 + UDP-N-acetylglucosamine => H+ + keratan sulfate I biosynthesis, precursor 19 + UDP  (Golgi apparatus)
   Genes: B3GNT7 or B3GNT2 or B4GAT1 or QTGAL or B3GNT4 or B3GNT8 or B3GNT3
   MetaNetX MNXR95506

20. MAR07354, EC 2.8.2.-
   keratan sulfate I biosynthesis, precursor 19 + PAPS => H+ + keratan sulfate I biosynthesis, precursor 20 + PAP  (Golgi apparatus)
   Genes: CHST5 or CHST4 or CHST2 or CHST6
   MetaNetX MNXR104208

21. MAR07355
   keratan sulfate I biosynthesis, precursor 20 + UDP-galactose => H+ + keratan sulfate I biosynthesis, precursor 21 + UDP  (Golgi apparatus)
   Genes: B4GALT1 or B4GALT2 or B4GALT5 or B4GALT3
   MetaNetX MNXR99804

22. MAR07356
   keratan sulfate I biosynthesis, precursor 21 + UDP-N-acetylglucosamine => H+ + keratan sulfate I biosynthesis, precursor 22 + UDP  (Golgi apparatus)
   Genes: B3GNT7 or B3GNT2 or B4GAT1 or QTGAL or B3GNT4 or B3GNT8 or B3GNT3
   MetaNetX MNXR95507

23. MAR07357, EC 2.8.2.-
   keratan sulfate I biosynthesis, precursor 22 + PAPS => H+ + keratan sulfate I biosynthesis, precursor 23 + PAP  (Golgi apparatus)
   Genes: CHST5 or CHST4 or CHST2 or CHST6
   MetaNetX MNXR104184

24. MAR07358
   keratan sulfate I biosynthesis, precursor 23 + UDP-galactose => H+ + keratan sulfate I biosynthesis, precursor 24 + UDP  (Golgi apparatus)
   Genes: B4GALT1 or B4GALT2 or B4GALT5 or B4GALT3
   MetaNetX MNXR99805

25. MAR07359
   keratan sulfate I biosynthesis, precursor 24 + UDP-N-acetylglucosamine => H+ + keratan sulfate I biosynthesis, precursor 25 + UDP  (Golgi apparatus)
   Genes: B3GNT7 or B3GNT2 or B4GAT1 or QTGAL or B3GNT4 or B3GNT8 or B3GNT3
   MetaNetX MNXR95508

26. MAR07360, EC 2.8.2.-
   keratan sulfate I biosynthesis, precursor 25 + PAPS => H+ + keratan sulfate I biosynthesis, precursor 26 + PAP  (Golgi apparatus)
   Genes: CHST5 or CHST4 or CHST2 or CHST6
   MetaNetX MNXR104185

27. MAR07361
   keratan sulfate I biosynthesis, precursor 26 + UDP-galactose => H+ + keratan sulfate I biosynthesis, precursor 27 + UDP  (Golgi apparatus)
   Genes: B4GALT1 or B4GALT2 or B4GALT5 or B4GALT3
   MetaNetX MNXR99806

28. MAR07362
   keratan sulfate I biosynthesis, precursor 27 + UDP-N-acetylglucosamine => H+ + keratan sulfate I biosynthesis, precursor 28 + UDP  (Golgi apparatus)
   Genes: B3GNT7 or B3GNT2 or B4GAT1 or QTGAL or B3GNT4 or B3GNT8 or B3GNT3
   MetaNetX MNXR95509

29. MAR07363, EC 2.8.2.-
   keratan sulfate I biosynthesis, precursor 28 + PAPS => H+ + keratan sulfate I biosynthesis, precursor 29 + PAP  (Golgi apparatus)
   Genes: CHST5 or CHST4 or CHST2 or CHST6
   MetaNetX MNXR104186

30. MAR07364
   keratan sulfate I biosynthesis, precursor 29 + UDP-galactose => H+ + keratan sulfate I biosynthesis, precursor 30 + UDP  (Golgi apparatus)
   Genes: B4GALT1 or B4GALT2 or B4GALT5 or B4GALT3
   MetaNetX MNXR99807

31. MAR07365
   keratan sulfate I biosynthesis, precursor 30 + UDP-N-acetylglucosamine => H+ + keratan sulfate I biosynthesis, precursor 31 + UDP  (Golgi apparatus)
   Genes: B3GNT7 or B3GNT2 or B4GAT1 or QTGAL or B3GNT4 or B3GNT8 or B3GNT3
   MetaNetX MNXR95510

32. MAR07366, EC 2.8.2.-
   keratan sulfate I biosynthesis, precursor 31 + PAPS => H+ + keratan sulfate I biosynthesis, precursor 32 + PAP  (Golgi apparatus)
   Genes: CHST5 or CHST4 or CHST2 or CHST6
   MetaNetX MNXR104187

33. MAR07367
   keratan sulfate I biosynthesis, precursor 32 + UDP-galactose => H+ + keratan sulfate I biosynthesis, precursor 33 + UDP  (Golgi apparatus)
   Genes: B4GALT1 or B4GALT2 or B4GALT5 or B4GALT3
   MetaNetX MNXR99808

34. MAR07368
   keratan sulfate I biosynthesis, precursor 33 + UDP-N-acetylglucosamine => H+ + keratan sulfate I biosynthesis, precursor 34 + UDP  (Golgi apparatus)
   Genes: B3GNT7 or B3GNT2 or B4GAT1 or QTGAL or B3GNT4 or B3GNT8 or B3GNT3
   MetaNetX MNXR95511

35. MAR07369, EC 2.8.2.-
   keratan sulfate I biosynthesis, precursor 34 + PAPS => H+ + keratan sulfate I biosynthesis, precursor 35 + PAP  (Golgi apparatus)
   Genes: CHST5 or CHST4 or CHST2 or CHST6
   MetaNetX MNXR104188

36. MAR07370
   keratan sulfate I biosynthesis, precursor 35 + UDP-galactose => H+ + keratan sulfate I biosynthesis, precursor 36 + UDP  (Golgi apparatus)
   Genes: B4GALT1 or B4GALT2 or B4GALT5 or B4GALT3
   MetaNetX MNXR99809

37. MAR07371, EC 2.8.2.17, 2.8.2.21
   keratan sulfate I biosynthesis, precursor 36 + PAPS => H+ + keratan sulfate I + PAP  (Golgi apparatus)
   Genes: CHST3 or CHST7 or CHST1
   MetaNetX MNXR104189

38. MAR07442, EC 2.4.99.4
   CMP-N-acetylneuraminate + core 2 => CMP + H+ + keratan sulfate II biosynthesis, precursor 1  (Golgi apparatus)
   Genes: ST3GAL1 or ST3GAL4 or ST3GAL2
   MetaNetX MNXR104123

39. MAR07443
   keratan sulfate II biosynthesis, precursor 1 + UDP-galactose => H+ + keratan sulfate II biosynthesis, precursor 2 + UDP  (Golgi apparatus)
   Genes: B4GALT1 or B4GALT2 or B4GALT5 or B4GALT3
   MetaNetX MNXR99814

40. MAR07444
   keratan sulfate II biosynthesis, precursor 2 + UDP-N-acetylglucosamine => H+ + keratan sulfate II biosynthesis, precursor 3 + UDP  (Golgi apparatus)
   Genes: B3GNT7 or B3GNT2 or B4GAT1 or QTGAL or B3GNT4 or B3GNT8 or B3GNT3
   MetaNetX MNXR95515

41. MAR07445
   keratan sulfate II biosynthesis, precursor 3 + UDP-galactose => H+ + keratan sulfate II biosynthesis, precursor 4 + UDP  (Golgi apparatus)
   Genes: B4GALT1 or B4GALT2 or B4GALT5 or B4GALT3
   MetaNetX MNXR99815

42. MAR07446
   keratan sulfate II biosynthesis, precursor 4 + UDP-N-acetylglucosamine => H+ + keratan sulfate II biosynthesis, precursor 5 + UDP  (Golgi apparatus)
   Genes: B3GNT7 or B3GNT2 or B4GAT1 or QTGAL or B3GNT4 or B3GNT8 or B3GNT3
   MetaNetX MNXR95516

43. MAR07447, EC 2.8.2.-
   keratan sulfate II biosynthesis, precursor 5 + PAPS => H+ + keratan sulfate II biosynthesis, precursor 6 + PAP  (Golgi apparatus)
   Genes: CHST5 or CHST4 or CHST2 or CHST6
   MetaNetX MNXR104194

44. MAR07448
   keratan sulfate II biosynthesis, precursor 6 + UDP-galactose => H+ + keratan sulfate II biosynthesis, precursor 7 + UDP  (Golgi apparatus)
   Genes: B4GALT1 or B4GALT2 or B4GALT5 or B4GALT3
   MetaNetX MNXR99816

45. MAR07449
   keratan sulfate II biosynthesis, precursor 7 + UDP-N-acetylglucosamine => H+ + keratan sulfate II biosynthesis, precursor 8 + UDP  (Golgi apparatus)
   Genes: B3GNT7 or B3GNT2 or B4GAT1 or QTGAL or B3GNT4 or B3GNT8 or B3GNT3
   MetaNetX MNXR95517

46. MAR07450, EC 2.8.2.-
   keratan sulfate II biosynthesis, precursor 8 + PAPS => H+ + keratan sulfate II biosynthesis, precursor 9 + PAP  (Golgi apparatus)
   Genes: CHST5 or CHST4 or CHST2 or CHST6
   MetaNetX MNXR104201

47. MAR07451
   keratan sulfate II biosynthesis, precursor 9 + UDP-galactose => H+ + keratan sulfate II biosynthesis, precursor 10 + UDP  (Golgi apparatus)
   Genes: B4GALT1 or B4GALT2 or B4GALT5 or B4GALT3
   MetaNetX MNXR99817

48. MAR07452, EC 2.8.2.17, 2.8.2.21
   keratan sulfate II biosynthesis, precursor 10 + PAPS => H+ + keratan sulfate II (core 2-linked) + PAP  (Golgi apparatus)
   Genes: CHST3 or CHST7 or CHST1
   MetaNetX MNXR104202

49. MAR07471
   core 4 + 2 UDP-galactose => 2 H+ + keratan sulfate II (core 4-linked), biosynthesis, precursor 1 + 2 UDP  (Golgi apparatus)
   Genes: B4GALT1 or B4GALT2 or B4GALT5 or B4GALT3
   MetaNetX MNXR99810

50. MAR07472, EC 2.4.99.4
   CMP-N-acetylneuraminate + keratan sulfate II (core 4-linked), biosynthesis, precursor 1 => CMP + H+ + keratan sulfate II (core 4-linked), biosynthesis, precursor 2  (Golgi apparatus)
   Genes: ST3GAL1 or ST3GAL4 or ST3GAL2
   MetaNetX MNXR104125

51. MAR07473
   keratan sulfate II (core 4-linked), biosynthesis, precursor 2 + UDP-N-acetylglucosamine => H+ + keratan sulfate II (core 4-linked), biosynthesis, precursor 3 + UDP  (Golgi apparatus)
   Genes: B3GNT7 or B3GNT2 or B4GAT1 or QTGAL or B3GNT4 or B3GNT8 or B3GNT3
   MetaNetX MNXR95512

52. MAR07474
   keratan sulfate II (core 4-linked), biosynthesis, precursor 3 + UDP-galactose => H+ + keratan sulfate II (core 4-linked), biosynthesis, precursor 4 + UDP  (Golgi apparatus)
   Genes: B4GALT1 or B4GALT2 or B4GALT5 or B4GALT3
   MetaNetX MNXR99811

53. MAR07475
   keratan sulfate II (core 4-linked), biosynthesis, precursor 4 + UDP-N-acetylglucosamine => H+ + keratan sulfate II (core 4-linked), biosynthesis, precursor 5 + UDP  (Golgi apparatus)
   Genes: B3GNT7 or B3GNT2 or B4GAT1 or QTGAL or B3GNT4 or B3GNT8 or B3GNT3
   MetaNetX MNXR95513

54. MAR07476, EC 2.8.2.-
   keratan sulfate II (core 4-linked), biosynthesis, precursor 5 + PAPS => H+ + keratan sulfate II (core 4-linked), biosynthesis, precursor 6 + PAP  (Golgi apparatus)
   Genes: CHST5 or CHST4 or CHST2 or CHST6
   MetaNetX MNXR104190

55. MAR07477
   keratan sulfate II (core 4-linked), biosynthesis, precursor 6 + UDP-galactose => H+ + keratan sulfate II (core 4-linked), biosynthesis, precursor 7 + UDP  (Golgi apparatus)
   Genes: B4GALT1 or B4GALT2 or B4GALT5 or B4GALT3
   MetaNetX MNXR99812

56. MAR07478
   keratan sulfate II (core 4-linked), biosynthesis, precursor 7 + UDP-N-acetylglucosamine => H+ + keratan sulfate II (core 4-linked), biosynthesis, precursor 8 + UDP  (Golgi apparatus)
   Genes: B3GNT7 or B3GNT2 or B4GAT1 or QTGAL or B3GNT4 or B3GNT8 or B3GNT3
   MetaNetX MNXR95514

57. MAR07479, EC 2.8.2.-
   keratan sulfate II (core 4-linked), biosynthesis, precursor 8 + PAPS => H+ + keratan sulfate II (core 4-linked), biosynthesis, precursor 9 + PAP  (Golgi apparatus)
   Genes: CHST5 or CHST4 or CHST2 or CHST6
   MetaNetX MNXR104191

58. MAR07480
   keratan sulfate II (core 4-linked), biosynthesis, precursor 9 + UDP-galactose => H+ + keratan sulfate II (core 4-linked), biosynthesis, precursor 10 + UDP  (Golgi apparatus)
   Genes: B4GALT1 or B4GALT2 or B4GALT5 or B4GALT3
   MetaNetX MNXR99813

59. MAR07481, EC 2.8.2.17, 2.8.2.21
   keratan sulfate II (core 4-linked), biosynthesis, precursor 10 + PAPS => H+ + keratan sulfate II (core 4-linked) + PAP  (Golgi apparatus)
   Genes: CHST3 or CHST7 or CHST1
   MetaNetX MNXR104192

Genes: ST3GAL4, ST3GAL3, B3GNT7, B3GNT2, B4GAT1, QTGAL, B3GNT4, B3GNT8, B3GNT3, B4GALT1, B4GALT2, B4GALT5, B4GALT3, CHST5, CHST4, CHST2, CHST6, CHST3, CHST7, CHST1, ST3GAL1, ST3GAL2

Subsystem: Keratan sulfate biosynthesis